One subsystem of lane122s000521_bin.2.p (franciscozorrilla/soil_auxo), a genome-scale metabolic model of an organism or community that the file does not name: 13 reactions and 15 genes.
The model file names no subsystems; reactions are grouped by the subsystem or pathway that their identifiers have in BiGG, VMH, KEGG or MetaCyc, so a group may be only a fragment of its pathway.

1. Phosphoribosylpyrophosphate synthetase, EC 2.7.6.1
   ATP + Alpha-D-Ribose 5-phosphate <-> AMP + H+ + 5-Phospho-alpha-D-ribose 1-diphosphate  (cytosol)
   Genes: NODE_12_length_190398_cov_11_565807_85
   MetaNetX MNXR103215

2. ATP phosphoribosyltransferase, EC 2.4.2.17
   ATP + 5-Phospho-alpha-D-ribose 1-diphosphate -> Diphosphate + 1-(5-Phosphoribosyl)-ATP  (cytosol)
   Genes: NODE_15_length_130094_cov_11_853150_102
   Rhea 18473, 18474; KEGG R01071; MetaNetX MNXR96132

3. Phosphoribosyl-ATP pyrophosphatase, EC 3.6.1.31
   H2O + 1-(5-Phosphoribosyl)-ATP -> H+ + Diphosphate + 1-(5-Phosphoribosyl)-AMP  (cytosol)
   Genes: NODE_10_length_236435_cov_11_640088_70 or NODE_3_length_467404_cov_12_136510_16
   Rhea 22828, 22829; KEGG R04035; MetaNetX MNXR103155

4. Phosphoribosyl-AMP cyclohydrolase, EC 3.5.4.19
   H2O + 1-(5-Phosphoribosyl)-AMP -> 1-(5-Phosphoribosyl)-5-[(5-phosphoribosylamino)methylideneamino]imidazole-4-carboxamide  (cytosol)
   Genes: NODE_10_length_236435_cov_11_640088_70 or NODE_3_length_467404_cov_12_136510_16
   Rhea 20049, 20050; KEGG R04037; MetaNetX MNXR103154

5. 1-(5-phosphoribosyl)-5-[(5-phosphoribosylamino)methylideneamino)imidazole-4-carboxamide isomerase, EC 5.3.1.16
   1-(5-Phosphoribosyl)-5-[(5-phosphoribosylamino)methylideneamino]imidazole-4-carboxamide <-> 5-[(5-phospho-1-deoxyribulos-1-ylamino)methylideneamino]-1-(5-phosphoribosyl)imidazole-4-carboxamide  (cytosol)
   Genes: NODE_3_length_467404_cov_12_136510_14
   Rhea 15469, 15470; KEGG R04640; MetaNetX MNXR103169

6. Imidazole-glycerol-3-phosphate synthase, EC 2.4.2.-, 4.1.3.-
   L-Glutamine + 5-[(5-phospho-1-deoxyribulos-1-ylamino)methylideneamino]-1-(5-phosphoribosyl)imidazole-4-carboxamide -> 5-Amino-1-(5-Phospho-D-ribosyl)imidazole-4-carboxamide + D-erythro-1-(Imidazol-4-yl)glycerol 3-phosphate + L-Glutamate + H+  (cytosol)
   Genes: NODE_3_length_467404_cov_12_136510_13 or (NODE_3_length_467404_cov_12_136510_13 and NODE_3_length_467404_cov_12_136510_15)
   Rhea 24793, 24794; KEGG R04558; MetaNetX MNXR100811

7. Imidazoleglycerol-phosphate dehydratase, EC 4.2.1.19
   D-erythro-1-(Imidazol-4-yl)glycerol 3-phosphate -> H2O + 3-(Imidazol-4-yl)-2-oxopropyl phosphate  (cytosol)
   Genes: NODE_3_length_467404_cov_12_136510_11
   Rhea 11040, 11041; KEGG R03457; MetaNetX MNXR100813

8. Histidinol-phosphate transaminase, EC 2.6.1.9
   L-Glutamate + 3-(Imidazol-4-yl)-2-oxopropyl phosphate -> 2-Oxoglutarate + L-Histidinol phosphate  (cytosol)
   Genes: NODE_8_length_257819_cov_11_309069_189
   Rhea 23744, 23745; KEGG R03243; MetaNetX MNXR95852

9. Histidinol-phosphatase, EC 3.1.3.15
   H2O + L-Histidinol phosphate -> L-Histidinol + Phosphate  (cytosol)
   Genes: NODE_3_length_467404_cov_12_136510_11 or NODE_5_length_289795_cov_10_840155_241
   Rhea 14465, 14466; KEGG R03013; MetaNetX MNXR100642

10. Histidinol dehydrogenase, EC 1.1.1.23
   H2O + L-Histidinol + 2 Nicotinamide adenine dinucleotide -> 3 H+ + L-Histidine + 2 Nicotinamide adenine dinucleotide - reduced  (cytosol)
   Genes: NODE_6_length_288160_cov_12_578424_208
   Rhea 20641, 20642; KEGG R01158; MetaNetX MNXR100587

11. Histidase r, EC 4.3.1.3
   L-Histidine -> Ammonium + Urocanate  (cytosol)
   Genes: NODE_17_length_107520_cov_10_333032_70 or NODE_9_length_236776_cov_10_381337_40
   Rhea 21232, 21233; KEGG R01168; MetaNetX MNXR100639

12. Urocanase, EC 4.2.1.49
   H2O + Urocanate -> 4-Imidazolone-5-propanoate  (cytosol)
   Genes: NODE_9_length_236776_cov_10_381337_43
   Rhea 13101, 13102; KEGG R02914; MetaNetX MNXR105150

13. Imidazolonepropionase, EC 3.5.2.7
   4-Imidazolone-5-propanoate + H2O -> N-Formimidoyl-L-glutamate  (cytosol)
   Genes: NODE_9_length_236776_cov_10_381337_39
   Rhea 23660, 23661; KEGG R02288; MetaNetX MNXR100896

Subsystem: Histidine metabolism